tRNA processing in Escherichia coli
Subsystem of Escherichia coli (bioasp/precursor), a genome-scale metabolic model of Escherichia coli. It holds 6 reactions.
The model file names no subsystems; reactions are grouped by the subsystem or pathway that their identifiers have in BiGG, VMH, KEGG or MetaCyc, so a group may be only a fragment of its pathway.

reaction | equation | compartment | EC | gene rule | PMID
RXN0-6478 | a polycistronic tRNA precursor → a tRNA precursor with a 5' extension and a long 3' trailer + a polycistronic tRNA precursor | NA | - | - | -
RXN0-6485 | a polycistronic tRNA precursor → a polycistronic tRNA precursor + a tRNA precursor with a 5' extension and a short 3' extension | NA | - | - | -
RXN0-6483 | a tRNA precursor with a 5' extension and a short 3' extension → a tRNA precursor with a 5' extension + a ribonucleoside monophosphate | NA | - | - | -
RXN0-6481 | a tRNA precursor with a 5' extension and a short 3' extension → a tRNA precursor with a 5' extension + a ribonucleoside diphosphate | NA | - | - | -
RXN0-6479 | a tRNA precursor with a 5' extension and a long 3' trailer → a nucleoside monophosphate + a tRNA precursor with a 5' extension and a short 3' extension | NA | - | - | -
exoribonuclease II | a tRNA precursor with a 5' extension and a long 3' trailer → a ribonucleoside monophosphate + a tRNA precursor with a 5' extension | NA | - | - | -